Reactions with no subsystem in Roseburia intestinalis (part 2 of 2)
Subsystem of . (ModelSEED/MicrobiomeNotebooks), a genome-scale metabolic model of Roseburia intestinalis. It holds 290 reactions and 246 genes.

- NAD + TTP -> NADP + H+ + dTDP in the cytosol. NAD kinase (dTTP) (EC 2.7.1.23), encoded by GGDGDE_08690.
- H2O + gly-pro-L -> Glycine + L-Proline in the cytosol. methionyl aminopeptidase, encoded by GGDGDE_16815 or GGDGDE_17945.
- ATP + CoA + fa4 -> PPi + AMP + fa4coa in the cytosol. FACOAL150(anteiso) (EC 6.2.1.3), encoded by GGDGDE_17840 or GGDGDE_17845.
- L-Lactate + Ubiquinone-8 -> Pyruvate + Ubiquinol-8 in the cytosol. lactate oxidation (EC 1.1.2.3), encoded by GGDGDE_01655 or GGDGDE_08605.
- Pyruvate + UTP -> UDP + Phosphoenolpyruvate + H+ in the cytosol. UTP:pyruvate 2-O-phosphotransferase (EC 2.7.1.40), encoded by GGDGDE_04150.
- Pyruvate + CTP -> Phosphoenolpyruvate + H+ + CDP in the cytosol. CTP:pyruvate 2-O-phosphotransferase (EC 2.7.1.40), encoded by GGDGDE_04150.
- ATP + 1,2-Diisopentadecanoyl-sn-glycerol <-> ADP + 1,2-diisopentadecanoyl-sn-glycerol 3-phosphate in the cytosol. isopentadecanoyl-Diacylglycerol kinase (EC 2.7.1.107), encoded by GGDGDE_02905 or GGDGDE_07965.
- CTP + 1,2-diisopentadecanoyl-sn-glycerol 3-phosphate -> PPi + H+ + CDP-1,2-diisopentadecanoylglycerol in the cytosol. isopentadecanoyl-phosphatidate cytidylyltransferase (EC 2.7.7.41), encoded by GGDGDE_10765.
- ATP + 1,2-Diacyl-sn-glycerol dihexadecanoyl -> ADP + 1,2-dihexadecanoyl-sn-glycerol 3-phosphate in the cytosol. diacylglycerol kinase (n-C16:0) (EC 2.7.1.107), encoded by GGDGDE_02905 or GGDGDE_07965.
- CTP + 1,2-dihexadecanoyl-sn-glycerol 3-phosphate -> PPi + H+ + CDP-1,2-dihexadecanoylglycerol in the cytosol. CDP-diacylglycerol synthetase (n-C16:0) (EC 2.7.7.41), encoded by GGDGDE_10765.
- NADPH + H+ + 4-methyl-3-oxo-pentanoyl-ACP <-> NADP + 4-methyl-3-hydroxy-pentanoyl-ACP in the cytosol. 4-methyl-3-oxo-pentanoyl-ACP:NADP+ oxidoreductase (EC 1.1.1.0), encoded by GGDGDE_01620.
- NADPH + H+ + 10-methyl-3-oxo-undecanoyl-ACP <-> NADP + 10-methyl-3-hydroxy-undecanoyl-ACP in the cytosol. 10-methyl-3-oxo-undecanoyl-ACP:NADP+ oxidoreductase (EC 1.1.1.0), encoded by GGDGDE_01620.
- NADPH + H+ + 5-methyl-3-oxo-hexanoyl-ACP <-> NADP + 5-methyl-3-hydroxy-hexanoyl-ACP in the cytosol. 5-methyl-3-oxo-hexanoyl-ACP:NADP+ oxidoreductase (EC 1.1.1.0), encoded by GGDGDE_01620.
- 5-methyl-3-hydroxy-hexanoyl-ACP <-> H2O + 5-methyl-trans-hex-2-enoyl-ACP in the cytosol. 5-methyl-3-hydroxy-hexanoyl-ACP hydro-lyase (EC 4.2.1.0), encoded by GGDGDE_01630.
- ATP + NH3 + Undecaprenyl-diphospho-N-acetylmuramoyl-(N-acetylglucosamine)-L-alanyl-D-glutamyl-L-lysyl-D-alanyl-D-alanine -> ADP + Phosphate + H+ + Undecaprenyl-diphospho-N-acetylmuramoyl-(N-acetylglucosamine)-L-alanyl-D-glutaminyl-L-lysyl-D-alanyl-D-alanine in the cytosol. Undecaprenyl-diphospho-N-acetylmuramoyl-(N-acetylglucosamine)- (EC 6.3.1.2), encoded by GGDGDE_14635.
- H+ + dATP + GMP <-> GDP + dADP in the cytosol. guanylate kinase (GMP:dATP), encoded by GGDGDE_09375 or GGDGDE_20240.
- H2O + Brachiose -> 2 D-Glucose in the cytosol. Isomaltose 6-alpha-D-glucanohydrolase (EC 3.2.1.10), encoded by GGDGDE_05590 or GGDGDE_20000.
- UDP-glucose + 1,2-Diisotetradecanoyl-sn-glycerol <-> UDP + Monoglucosyl-1,2 diisotetradecanoylglycerol in the cytosol. isotetradecanoyl-UDP-glucosyltransferase (monoglucosyl), encoded by GGDGDE_16805.
- UDP-glucose + Monoglucosyl-1,2 diisotetradecanoylglycerol <-> UDP + Diglucosyl-1,2 diisotetradecanoylglycerol in the cytosol. isotetradecanoyl-UDP-glucosyltransferase (diglucosyl), encoded by GGDGDE_16805.
- 24 CDPglycerol + Diglucosyl-1,2 diisotetradecanoylglycerol <-> 24 CMP + 24 H+ + Isotetradecanoyllipoteichoic acid (n=24), linked, unsubstituted in the cytosol. isotetradecanoyl-lipoteichoic acid synthesis (n=24), linked, unsubstituted (EC 2.7.8.12), encoded by GGDGDE_18545.
- (R)-3-hydroxy-cis-dodec-5-enoyl-[acyl-carrier protein] <-> H2O + trans-3-cis-5-dodecenoyl-[acyl-carrier protein] in the cytosol. 3-hydroxyacyl-[acyl-carrier-protein] dehydratase (n-C12:1) (EC 4.2.1.61), encoded by GGDGDE_01630.
- H2O + two linked disacharide pentapeptide and tetrapeptide murein units (uncrosslinked, middle of chain) <-> D-Alanine + two linked disacharide tetrapeptide murein units (uncrosslinked, middle of chain) in the cytosol. murein D,D-carboxypeptidase (murein5p4p) (periplasm) (EC 3.4.16.4), encoded by GGDGDE_01015 or GGDGDE_01685 or GGDGDE_05025 or GGDGDE_09670 or GGDGDE_10550 or GGDGDE_10565 or GGDGDE_20265.
- H2O + two disacharide linked murein units, pentapeptide crosslinked tetrapeptide (A2pm->D-ala) (middle of chain) <-> D-Alanine + two disacharide linked murein units, tetrapeptide corsslinked tetrapeptide (A2pm->D-ala) (middle of chain) in the cytosol. murein D,D-carboxypeptidase (murein5px4p) (periplasm) (EC 3.4.16.4), encoded by GGDGDE_01015 or GGDGDE_01685 or GGDGDE_05025 or GGDGDE_09670 or GGDGDE_10550 or GGDGDE_10565 or GGDGDE_20265.
- H2O + two disacharide linked murein units, tetrapeptide corsslinked tetrapeptide (A2pm->D-ala) (middle of chain) <-> two linked disacharide tetrapeptide murein units (uncrosslinked, middle of chain) in the cytosol. murein D,D-endopeptidase (murein4px4p) (periplasm), encoded by GGDGDE_01015 or GGDGDE_01685 or GGDGDE_05025 or GGDGDE_09670 or GGDGDE_10550 or GGDGDE_10565 or GGDGDE_20265.
- 2 H2O + Arabinan -> 3 L-Arabinose in the cytosol. alpha-N-arabinofuranosidase (EC 3.2.1.55), encoded by GGDGDE_16775 or GGDGDE_16910 or GGDGDE_16915 or GGDGDE_20440.
- NADPH + H+ + 7-methyl-3-oxo-octanoyl-ACP <-> NADP + 7-methyl-3-hydroxy-octanoyl-ACP in the cytosol. 7-methyl-3-oxo-octanoyl-ACP:NADP+ oxidoreductase (EC 1.1.1.0), encoded by GGDGDE_01620.
- 7-methyl-3-hydroxy-octanoyl-ACP <-> H2O + 7-methyl-trans-oct-2-enoyl-ACP in the cytosol. 7-methyl-3-hydroxy-octanoyl-ACP hydro-lyase (EC 4.2.1.0), encoded by GGDGDE_01630.
- H2O + Ala-Leu -> L-Alanine + L-Leucine in the cytosol. aminopeptidase (EC 3.4.13.18), encoded by GGDGDE_16815 or GGDGDE_17945.
- Prenol-45n teichoic acid-glucose substituted + Peptidoglycan polymer (n-1 subunits) <-> H+ + Undecaprenylphosphate + glycerol teichoic acid (n=45), linked, glucose substituted in the cytosol. Teichoic acid (glucose substituted) export (EC 3.6.3.40), encoded by (GGDGDE_03730 or GGDGDE_03955) and (GGDGDE_03735 or GGDGDE_03870 or GGDGDE_03960).
- Prenol-45n teichoic acid + Peptidoglycan polymer (n-1 subunits) <-> H+ + Undecaprenylphosphate + glycerol teichoic acid (n=45), linked, unsubstituted in the cytosol. Teichoic acid (unsubstituted) export (EC 3.6.3.40), encoded by (GGDGDE_03730 or GGDGDE_03955) and (GGDGDE_03735 or GGDGDE_03870 or GGDGDE_03960).
- Prenol-45n teichoic acid-alanine substituted + Peptidoglycan polymer (n-1 subunits) <-> H+ + Undecaprenylphosphate + glycerol teichoic acid (n=45), linked, D-ala substituted in the cytosol. Teichoic acid (D-alanine substituted) export (EC 3.6.3.40), encoded by (GGDGDE_03730 or GGDGDE_03955) and (GGDGDE_03735 or GGDGDE_03870 or GGDGDE_03960).
- ATP + CoA + fa12 -> PPi + AMP + fa12coa in the cytosol. FACOAL170(anteiso) (EC 6.2.1.3), encoded by GGDGDE_17840 or GGDGDE_17845.
- NADPH + H+ + 14-methyl-3-oxo-pentadecanoyl-ACP <-> NADP + 14-methyl-3-hydroxy-pentadecanoyl-ACP in the cytosol. 14-methyl-3-oxo-pentadecanoyl-ACP:NADP+ oxidoreductase (EC 1.1.1.0), encoded by GGDGDE_01620.
- UDP-glucose + 1,2-Diacyl-sn-glycerol dioctadecanoyl <-> UDP + Monoglucosyl-1,2 distearoylglycerol in the cytosol. stearoyl-UDP-glucosyltransferase (monoglucosyl), encoded by GGDGDE_16805.
- UDP-glucose + Monoglucosyl-1,2 distearoylglycerol <-> UDP + Diglucosyl-1,2 distearoylglycerol in the cytosol. stearoyl-UDP-glucosyltransferase (diglucosyl), encoded by GGDGDE_16805.
- 24 CDPglycerol + Diglucosyl-1,2 distearoylglycerol <-> 24 CMP + 24 H+ + Stearoyllipoteichoic acid (n=24), linked, unsubstituted in the cytosol. stearoyl-lipoteichoic acid synthesis (n=24), linked, unsubstituted (EC 2.7.8.12), encoded by GGDGDE_18545.
- ATP + Phosphate <-> ADP + PPi in the cytosol. polyphosphate kinase (EC 2.7.4.1), encoded by GGDGDE_00345 or GGDGDE_10720.
- NADP + GDP-L-rhamnose <-> NADPH + H+ + GDP-4-oxo-L-rhamnose in the cytosol. dTDP-6-deoxy-L-mannose:NADP+ 4-oxidoreductase (EC 1.1.1.133), encoded by GGDGDE_03705.
- NADPH + H+ + 6-methyl-3-oxo-octanoyl-ACP <-> NADP + 6-methyl-3-hydroxy-octanoyl-ACP in the cytosol. 6-methyl-3-oxo-octanoyl-ACP:NADP+ oxidoreductase (EC 1.1.1.0), encoded by GGDGDE_01620.
- H2O + N-Acetyl-D-glucosamine(anhydrous)N-Acetylmuramyl-tripeptide <-> L-alanine-D-glutamate-meso-2,6-diaminoheptanedioate + N-Acetyl-D-glucosamine(anhydrous)N-Acetylmuramic acid in the cytosol. N-Acetyl-D-glucosamine(anhydrous)N-Acetylmuramyl-tripeptide amidase, encoded by GGDGDE_02850 or GGDGDE_06945 or GGDGDE_16475 or GGDGDE_19500.
- H2O + 1,6-anhydrous-N-Acetylmuramyl-tripeptide <-> L-alanine-D-glutamate-meso-2,6-diaminoheptanedioate + 1,6-anhydrous-N-Acetylmuramate in the cytosol. anhydrous-N-Acetylmuramyl-tripeptide amidase, encoded by GGDGDE_02850 or GGDGDE_06945 or GGDGDE_16475 or GGDGDE_19500.
- H2O + 1,6-anhydrous-N-Acetylmuramyl-tetrapeptide <-> L-alanine-D-glutamate-meso-2,6-diaminoheptanedioate-D-alanine + 1,6-anhydrous-N-Acetylmuramate in the cytosol. anhydrous-N-Acetylmuramyl-tetrapeptide amidase, encoded by GGDGDE_02850 or GGDGDE_06945 or GGDGDE_16475 or GGDGDE_19500.
- H2O + N-Acetyl-D-glucosamine(anhydrous)N-Acetylmuramyl-tetrapeptide <-> L-alanine-D-glutamate-meso-2,6-diaminoheptanedioate-D-alanine + N-Acetyl-D-glucosamine(anhydrous)N-Acetylmuramic acid in the cytosol. N-Acetyl-D-glucosamine(anhydrous)N-Acetylmuramyl-tetrapeptide amidase, encoded by GGDGDE_02850 or GGDGDE_06945 or GGDGDE_16475 or GGDGDE_19500.
- NADPH + H+ + 12-methyl-3-oxo-tetra-decanoyl-ACP <-> NADP + 12-methyl-3-hydroxy-tetra-decanoyl-ACP in the cytosol. 12-methyl-3-oxo-tetra-decanoyl-ACP:NADP+ oxidoreductase (EC 1.1.1.0), encoded by GGDGDE_01620.
- ATP + 1,2-Diisohexadecanoyl-sn-glycerol -> ADP + 1,2-diisohexadecanoyl-sn-glycerol 3-phosphate in the cytosol. isohexadecanoyl-Diacylglycerol kinase (EC 2.7.1.107), encoded by GGDGDE_02905 or GGDGDE_07965.
- CTP + 1,2-diisohexadecanoyl-sn-glycerol 3-phosphate -> PPi + H+ + CDP-1,2-diisohexadecanoylglycerol in the cytosol. isohexadecanoyl-phosphatidate cytidylyltransferase (EC 2.7.7.41), encoded by GGDGDE_10765.
- H2O + 2-Acyl-sn-glycero-3-phosphoglycerol tetradec-7-enoyl -> H+ + Glycerophosphoglycerol + tetradecenoate in the cytosol. Lysophospholipase L2 (2-acylglycerophosphoglycerol, n-C14:1) (EC 3.1.1.5), encoded by GGDGDE_05395 or GGDGDE_00330.
- ATP + 1,2-Diacyl-sn-glycerol dioctadecanoyl -> ADP + 1,2-dioctadecanoyl-sn-glycerol 3-phosphate in the cytosol. diacylglycerol kinase (n-C18:0) (EC 2.7.1.107), encoded by GGDGDE_02905 or GGDGDE_07965.
- CTP + 1,2-dioctadecanoyl-sn-glycerol 3-phosphate -> PPi + H+ + CDP-1,2-dioctadecanoylglycerol in the cytosol. CDP-diacylglycerol synthetase (n-C18:0) (EC 2.7.7.41), encoded by GGDGDE_10765.
- NADPH + H+ + 14-methyl-3-oxo-hexa-decanoyl-ACP <-> NADP + 14-methyl-3-hydroxy-hexa-decanoyl-ACP in the cytosol. 14-methyl-3-oxo-hexa-decanoyl-ACP:NADP+ oxidoreductase (EC 1.1.1.0), encoded by GGDGDE_01620.
- 14-methyl-3-hydroxy-hexa-decanoyl-ACP <-> H2O + 14-methyl-trans-hexa-dec-2-enoyl-ACP in the cytosol. 14-methyl-3-hydroxy-hexa-decanoyl-ACP hydro-lyase (EC 4.2.1.0), encoded by GGDGDE_01630.
- H2O + Adenosine 3-5-bisphosphate -> Phosphate + AMP in the cytosol. Adenosine 3',5'-bisphosphate 3'-phosphohydrolase (EC 3.1.3.7), encoded by GGDGDE_10615.
- ATP + 1-Deoxy-D-xylulose -> ADP + H+ + 1-deoxy-D-xylulose5-phosphate in the cytosol. 1-Deoxy-D-xylulose kinase (EC 2.7.1.-), encoded by GGDGDE_06315.
- 5 H2O + Dextrin -> 6 D-Glucose in the cytosol. Maltodextrin glucosidase (dextrin), encoded by GGDGDE_05590 or GGDGDE_20000.
- H2O + 1,3-Bisphospho-D-glycerate -> Phosphate + H+ + 3-Phosphoglycerate in the cytosol. 3-Phospho-D-glyceroyl phosphate phosphohydrolase (EC 3.6.1.7), encoded by GGDGDE_00855.
- NADPH + H+ + 11-methyl-3-oxo-dodecanoyl-ACP <-> NADP + 11-methyl-3-hydroxy-dodecanoyl-ACP in the cytosol. 11-methyl-3-oxo-dodecanoyl-ACP:NADP+ oxidoreductase (EC 1.1.1.0), encoded by GGDGDE_01620.
- 11-methyl-3-hydroxy-dodecanoyl-ACP <-> H2O + 11-methyl-trans-dodec-2-enoyl-ACP in the cytosol. 11-methyl-3-hydroxy-dodecanoyl-ACP hydro-lyase (EC 4.2.1.0), encoded by GGDGDE_01630.
- NADPH + H+ + 15-methyl-3-oxo-hexa-decanoyl-ACP <-> NADP + 15-methyl-3-hydroxy-hexa-decanoyl-ACP in the cytosol. 15-methyl-3-oxo-hexa-decanoyl-ACP:NADP+ oxidoreductase (EC 1.1.1.0), encoded by GGDGDE_01620.
- 15-methyl-3-hydroxy-hexa-decanoyl-ACP <-> H2O + 15-methyl-trans-hexa-dec-2-enoyl-ACP in the cytosol. 15-methyl-3-hydroxy-hexa-decanoyl-ACP hydro-lyase (EC 4.2.1.0), encoded by GGDGDE_01630.
- ATP + D-Fructose -> ADP + H+ + D-fructose-6-phosphate in the cytosol. ATP:D-fructose 6-phosphotransferase (EC 2.7.1.1, 2.7.1.4), encoded by GGDGDE_19990.
- D-mannose-6-phosphate <-> D-fructose-6-phosphate in the cytosol. D-mannose-6-phosphate aldose-ketose-isomerase (EC 5.3.1.8), encoded by GGDGDE_05505 or GGDGDE_16155.
- D-glucose-6-phosphate <-> D-fructose-6-phosphate in the cytosol. D-glucose-6-phosphate aldose-ketose-isomerase (EC 5.3.1.9), encoded by GGDGDE_18775.
- UDP-glucose + 1,2-Diisoheptadecanoyl-sn-glycerol <-> UDP + Monoglucosyl-1,2 diisoheptadecanoylglycerol in the cytosol. isoheptadecanoyl-UDP-glucosyltransferase (monoglucosyl), encoded by GGDGDE_16805.
- UDP-glucose + Monoglucosyl-1,2 diisoheptadecanoylglycerol <-> UDP + Diglucosyl-1,2 diisoheptadecanoylglycerol in the cytosol. isoheptadecanoyl-UDP-glucosyltransferase (diglucosyl), encoded by GGDGDE_16805.
- 24 CDPglycerol + Diglucosyl-1,2 diisoheptadecanoylglycerol <-> 24 CMP + 24 H+ + Isoheptadecanoyllipoteichoic acid (n=24), linked, unsubstituted in the cytosol. isoheptadecanoyl-lipoteichoic acid synthesis (n=24), linked, unsubstituted (EC 2.7.8.12), encoded by GGDGDE_18545.
- ATP + 1,2-Diisoheptadecanoyl-sn-glycerol <-> ADP + 1,2-diisoheptadecanoyl-sn-glycerol 3-phosphate in the cytosol. isoheptadecanoyl-Diacylglycerol kinase (EC 2.7.1.107), encoded by GGDGDE_02905 or GGDGDE_07965.
- CTP + 1,2-diisoheptadecanoyl-sn-glycerol 3-phosphate -> PPi + H+ + CDP-1,2-diisoheptadecanoylglycerol in the cytosol. isoheptadecanoyl-phosphatidate cytidylyltransferase (EC 2.7.7.41), encoded by GGDGDE_10765.
- R-3-Hydroxyoctadecanoyl-acyl-carrierprotein- <-> H2O + trans-octadec-2-enoyl-[acyl-carrier protein] in the cytosol. 3-hydroxyacyl-[acyl-carrier-protein] dehydratase (n-C18:0) (EC 4.2.1.61), encoded by GGDGDE_01630.
- NADH + H+ + trans-octadec-2-enoyl-[acyl-carrier protein] <-> NAD + Octadecanoyl-ACP in the cytosol. enoyl-[acyl-carrier-protein] reductase (NADH) (n-C18:0) (EC 1.3.1.9), encoded by GGDGDE_01610.
- 45 UDPglucuronate + 45 UDP-N-acetyl-D-galactosamine <-> 45 UDP + 45 UMP + teichuronic acid (GlcA + GalNac, 45 repeating unit) in the cytosol. teichuronic acid (n=45), unlinked, GalNAc-GlcA repeated, encoded by GGDGDE_03970.
- ALCTT <-> 2-Oxo-3-hydroxyisovalerate in the cytosol. 2-Acetolactate methylmutase (EC 5.4.99.3), encoded by GGDGDE_09010.
- hexadecanoyl-acp + Malonyl-acyl-carrierprotein- -> CO2 + ACP + 3-Oxooctodecanoyl-ACP in the cytosol. 3-Oxooctodecanoyl-ACP:malonyl-[acyl-carrier-protein] C-acyltransferase (decarboxylating) (EC 2.3.1.0), encoded by GGDGDE_01625.
- NADPH + H+ + 3-Oxooctodecanoyl-ACP <-> NADP + 3-Hydroxyoctodecanoyl-ACP in the cytosol. 3-Hydroxyoctodecanoyl-ACP:NADP+ oxidoreductase (EC 1.1.1.0), encoded by GGDGDE_01620 or GGDGDE_01620 or GGDGDE_15020.
- 3-Hydroxyoctodecanoyl-ACP <-> H2O + trans-Octodec-2-enoyl-ACP in the cytosol. trans-Octodec-2-enoyl-ACP hydro-lyase (EC 4.2.1.0), encoded by GGDGDE_01630.
- L-Lactate + Menaquinone 8 -> Pyruvate + Menaquinol 8 in the cytosol. L-Lactate dehydrogenase (menaquinone) (EC 1.1.2.3), encoded by GGDGDE_01655 or GGDGDE_08605.
- ATP + 1,2-Dianteisopentadecanoyl-sn-glycerol <-> ADP + 1,2-dianteisopentadecanoyl-sn-glycerol 3-phosphate in the cytosol. anteisopentadecanoyl-Diacylglycerol kinase (EC 2.7.1.107), encoded by GGDGDE_02905 or GGDGDE_07965.
- CTP + 1,2-dianteisopentadecanoyl-sn-glycerol 3-phosphate -> PPi + H+ + CDP-1,2-dianteisopentadecanoylglycerol in the cytosol. anteisopentadecanoyl-phosphatidate cytidylyltransferase (EC 2.7.7.41), encoded by GGDGDE_10765.
- NADPH + H+ + 9-methyl-3-oxo-decanoyl-ACP <-> NADP + 9-methyl-3-hydroxy-decanoyl-ACP in the cytosol. 9-methyl-3-oxo-decanoyl-ACP:NADP+ oxidoreductase (EC 1.1.1.0), encoded by GGDGDE_01620.
- 0.516638 dATP + 0.516638 dCTP + 0.516638 dGTP + 0.516638 TTP -> DNA + 2.06655 PPi in the cytosol. DNA synthesis, encoded by (GGDGDE_00170 or GGDGDE_00175 or GGDGDE_06670 or GGDGDE_06980 or GGDGDE_07215 or GGDGDE_11375) and GGDGDE_00795 and GGDGDE_00010 and GGDGDE_07040 and GGDGDE_10745 and GGDGDE_06980 and GGDGDE_11065 and (GGDGDE_05115 or GGDGDE_05600) and GGDGDE_00005 and GGDGDE_17260 and GGDGDE_00025 and GGDGDE_14025 and (GGDGDE_06595 or GGDGDE_07160 or GGDGDE_10230 or GGDGDE_17780) and GGDGDE_10555 and (GGDGDE_05080 or GGDGDE_05085 or GGDGDE_11385 or GGDGDE_14435 or GGDGDE_20055) and GGDGDE_10560 and GGDGDE_17085 and GGDGDE_20230 and (GGDGDE_07435 or GGDGDE_09655 or GGDGDE_15375) and GGDGDE_00030.
- H2O + 2-Acyl-sn-glycero-3-phosphoethanolamine tetradec-7-enoyl -> H+ + Glycerophosphoethanolamine + tetradecenoate in the cytosol. Lysophospholipase L2 (2-acylglycerophosphoethanolamine, n-C14:1) (EC 3.1.1.5), encoded by GGDGDE_05395 or GGDGDE_00330.
- ATP + CoA + fa1 -> PPi + AMP + fa1coa in the cytosol. FACOAL140(ISO) (EC 6.2.1.3), encoded by GGDGDE_17840 or GGDGDE_17845.
- Isopentenyldiphosphate + pendp -> PPi + H+ + all-trans-Hexaprenyl diphosphate in the cytosol. PPTT (EC 2.5.1.-, 2.5.1.33), encoded by GGDGDE_09115.
- Isopentenyldiphosphate + all-trans-Hexaprenyl diphosphate -> PPi + H+ + all-trans-Heptaprenyl diphosphate in the cytosol. trans-hexaprenyltranstransferase (EC 2.5.1.-, 2.5.1.30), encoded by GGDGDE_09115.
- ATP + CoA + fa11 -> PPi + AMP + fa11coa in the cytosol. FACOAL170(ISO) (EC 6.2.1.3), encoded by GGDGDE_17840 or GGDGDE_17845.
- H2O + H+ + L-2-Lysophosphatidylethanolamine -> Glycerophosphoethanolamine + ocdca in the cytosol. Lysophospholipase L1 (2-acylglycerophosphoethanolamine, n-C18:0) (periplasm) (EC 3.1.1.5), encoded by GGDGDE_05395 or GGDGDE_00330.
- UDP-glucose + 1,2-Diisohexadecanoyl-sn-glycerol <-> UDP + Monoglucosyl-1,2 diisohexadecanoylglycerol in the cytosol. isohexadecanoyl-UDP-glucosyltransferase (monoglucosyl), encoded by GGDGDE_16805.
- UDP-glucose + Monoglucosyl-1,2 diisohexadecanoylglycerol <-> UDP + Diglucosyl-1,2 diisohexadecanoylglycerol in the cytosol. isohexadecanoyl-UDP-glucosyltransferase (diglucosyl), encoded by GGDGDE_16805.
- 24 CDPglycerol + Diglucosyl-1,2 diisohexadecanoylglycerol <-> 24 CMP + 24 H+ + Isohexadecanoyllipoteichoic acid (n=24), linked, unsubstituted in the cytosol. isohexadecanoyl-lipoteichoic acid synthesis (n=24), linked, unsubstituted (EC 2.7.8.12), encoded by GGDGDE_18545.
- UDP-glucose + 1,2-Diacyl-sn-glycerol dihexadecanoyl <-> UDP + Monoglucosyl-1,2 dipalmitoylglycerol in the cytosol. palmitoyl-UDP-glucosyltransferase (monoglucosyl), encoded by GGDGDE_16805.
- UDP-glucose + Monoglucosyl-1,2 dipalmitoylglycerol <-> UDP + Diglucosyl-1,2 dipalmitoylglycerol in the cytosol. palmitoyl-UDP-glucosyltransferase (diglucosyl), encoded by GGDGDE_16805.
- 24 CDPglycerol + Diglucosyl-1,2 dipalmitoylglycerol <-> 24 CMP + 24 H+ + Palmitoyllipoteichoic acid (n=24), linked, unsubstituted in the cytosol. palmitoyl-lipoteichoic acid synthesis (n=24), linked, unsubstituted (EC 2.7.8.12), encoded by GGDGDE_18545.
- ATP + CoA + fa3 -> PPi + AMP + fa3coa in the cytosol. FACOAL150(ISO) (EC 6.2.1.3), encoded by GGDGDE_17840 or GGDGDE_17845.
- H2O + 2-tetradec-7-enoyl-sn-glycerol 3-phosphate -> 2 H+ + Glycerol-3-phosphate + tetradecenoate in the cytosol. Lysophospholipase L2 (2-acylglycerophosphotidate, n-C14:1) (EC 3.1.1.5), encoded by GGDGDE_05395 or GGDGDE_00330.
- H2O + three disacharide linked murein units (tetrapeptide crosslinked tetrapeptide (A2pm->D-ala) & tetrapeptide corsslinked tetrapeptide (A2pm->D-ala)) (middle of chain) <-> three disacharide linked murein units (tetrapeptide crosslinked tetrapeptide (A2pm->D-ala), one uncrosslinked tetrapaptide) (middle of chain) in the cytosol. murein D,D-endopeptidase (murein4px4px4p) (periplasm), encoded by GGDGDE_01015 or GGDGDE_01685 or GGDGDE_05025 or GGDGDE_09670 or GGDGDE_10550 or GGDGDE_10565 or GGDGDE_20265.
- ATP + 1,2-Diacyl-sn-glycerol didodecanoyl -> ADP + 1,2-didodecanoyl-sn-glycerol 3-phosphate in the cytosol. diacylglycerol kinase (n-C12:0) (EC 2.7.1.107), encoded by GGDGDE_02905 or GGDGDE_07965.
- CTP + 1,2-didodecanoyl-sn-glycerol 3-phosphate -> PPi + H+ + CDP-1,2-didodecanoylglycerol in the cytosol. CDP-diacylglycerol synthetase (n-C12:0) (EC 2.7.7.41), encoded by GGDGDE_10765.
- NADPH + H+ + 6-methyl-3-oxo-heptanoyl-ACP <-> NADP + 6-methyl-3-hydroxy-heptanoyl-ACP in the cytosol. 6-methyl-3-oxo-heptanoyl-ACP:NADP+ oxidoreductase (EC 1.1.1.0), encoded by GGDGDE_01620.
- ATP + NH3 + Undecaprenyl-diphospho-N-acetylmuramoyl--N-acetylglucosamine-L-ala-D-glu-meso-2-6-diaminopimeloyl-D-ala-D-ala -> ADP + Phosphate + H+ + Undecaprenyl-diphospho-N-acetylmuramoyl-(N-acetylglucosamine)-L-alanyl-D-glutaminyl-meso-2,6-diaminopimeloyl-D-alanyl-D-alanine in the cytosol. Undecaprenyl-diphospho-N-acetylmuramoyl-(N-acetylglucosamine)- (EC 6.3.1.2), encoded by GGDGDE_14635.
- Undecaprenyl-diphospho-N-acetylmuramoyl--N-acetylglucosamine-L-ala-D-glu-meso-2-6-diaminopimeloyl-D-ala-D-ala + Peptidoglycan polymer (n-1 subunits) <-> Bactoprenyl diphosphate + Peptidoglycan polymer (n subunits) in the cytosol. Peptidoglycan subunit synthesis, encoded by GGDGDE_01270 or GGDGDE_02990.
- 45 CDPglycerol + N-Acetyl-beta-D-mannosaminyl-1,4-N-acetyl-D- glucosaminyldiphosphoundecaprenol <-> 45 CMP + 45 H+ + Prenol-45n teichoic acid in the cytosol. CDP-glycerol:poly(glycerophosphate) glycerophosphotransferase (EC 2.7.8.12), encoded by GGDGDE_18545 and GGDGDE_03860.
- 0.400316 CTP + 0.645033 GTP + 0.432248 UTP + 0.524271 ATP -> mRNA + 2.00187 PPi in the cytosol. mRNA synthesis, encoded by GGDGDE_06985 and GGDGDE_10640 and (GGDGDE_15380 or GGDGDE_15515) and GGDGDE_17915 and GGDGDE_20765 and (GGDGDE_18310 or GGDGDE_18315).
- UDP-glucose + 1,2-Diisopentadecanoyl-sn-glycerol <-> UDP + Monoglucosyl-1,2 diisopentadecanoylglycerol in the cytosol. isopentadecanoyl-UDP-glucosyltransferase (monoglucosyl), encoded by GGDGDE_16805.
- UDP-glucose + Monoglucosyl-1,2 diisopentadecanoylglycerol <-> UDP + Diglucosyl-1,2 diisopentadecanoylglycerol in the cytosol. isopentadecanoyl-UDP-glucosyltransferase (diglucosyl), encoded by GGDGDE_16805.
- 24 CDPglycerol + Diglucosyl-1,2 diisopentadecanoylglycerol <-> 24 CMP + 24 H+ + Isopentadecanoyllipoteichoic acid (n=24), linked, unsubstituted in the cytosol. isopentadecanoyl-lipoteichoic acid synthesis (n=24), linked, unsubstituted (EC 2.7.8.12), encoded by GGDGDE_18545.
- (R)-3-hydroxy-cis-myristol-7-eoyl-[acyl-carrier protein] <-> H2O + trans-3-cis-7-myristoleoyl-[acyl-carrier protein] in the cytosol. 3-hydroxyacyl-[acyl-carrier-protein] dehydratase (n-C14:1) (EC 4.2.1.61), encoded by GGDGDE_01630.
- NADPH + H+ + 8-methyl-3-oxo-decanoyl-ACP <-> NADP + 8-methyl-3-hydroxy-decanoyl-ACP in the cytosol. 8-methyl-3-oxo-decanoyl-ACP:NADP+ oxidoreductase (EC 1.1.1.0), encoded by GGDGDE_01620.
- NADPH + H+ + 4-methyl-3-oxo-hexanoyl-ACP <-> NADP + 4-methyl-3-hydroxy-hexanoyl-ACP in the cytosol. 4-methyl-3-oxo-hexanoyl-ACP:NADP+ oxidoreductase (EC 1.1.1.0), encoded by GGDGDE_01620.
- 4-methyl-3-hydroxy-hexanoyl-ACP <-> H2O + 4-methyl-trans-hex-2-enoyl-ACP in the cytosol. 4-methyl-3-hydroxy-hexanoyl-ACP hydro-lyase (EC 4.2.1.0), encoded by GGDGDE_01630.
- UDP-glucose + 1,2-Diacyl-sn-glycerol ditetradecanoyl <-> UDP + Monoglucosyl-1,2 dimyristoylglycerol in the cytosol. myristoyl-UDP-glucosyltransferase (monoglucosyl), encoded by GGDGDE_16805.
- UDP-glucose + Monoglucosyl-1,2 dimyristoylglycerol <-> UDP + Diglucosyl-1,2 dimyristoylglycerol in the cytosol. myristoyl-UDP-glucosyltransferase (diglucosyl), encoded by GGDGDE_16805.
- 24 CDPglycerol + Diglucosyl-1,2 dimyristoylglycerol <-> 24 CMP + 24 H+ + Myristoyllipoteichoic acid (n=24), linked, unsubstituted in the cytosol. myristoyl-lipoteichoic acid synthesis (n=24), linked, unsubstituted (EC 2.7.8.12), encoded by GGDGDE_18545.
- NADP + Protein dithiol <-> NADPH + H+ + Protein disulfide in the cytosol. protein-dithiol:NADP+ oxidoreductase (EC 1.8.1.8), encoded by GGDGDE_16020.
- H2O + Cystathionine -> NH3 + Pyruvate + Homocysteine in the cytosol. Cystathionine L-homocysteine-lyase (deaminating) (EC 4.4.1.8), encoded by GGDGDE_08810.
- H2O + NAD + AIR <-> NADH + 2 Formate + 4 H+ + 4-Amino-5-phosphomethyl-2-methylpyrimidine in the cytosol. 4-amino-2-methyl-5-phosphomethylpyrimidine synthetase, encoded by GGDGDE_15500.
- S-Adenosyl-L-methionine + 2 H+ + Cobalt-precorrin 2 <-> S-Adenosyl-homocysteine + Cobalt-precorrin 3 in the cytosol. Cobalt-precorrin-2 C(20)-methyltransferase (EC 2.1.1.151), encoded by GGDGDE_11925.
- S-Adenosyl-L-methionine + trans-Aconitate <-> S-Adenosyl-homocysteine + (E)-3-(Methoxycarbonyl)pent-2-enedioate in the cytosol. S-adenosyl-L-methionine:(E)-prop-1-ene-1,2,3-tricarboxylate 2'-O-methyltransferase (EC 2.1.1.144), encoded by GGDGDE_12915.
- ATP + 1,2-Diisotetradecanoyl-sn-glycerol <-> ADP + 1,2-diisotetradecanoyl-sn-glycerol 3-phosphate in the cytosol. isotetradecanoyl-Diacylglycerol kinase (EC 2.7.1.107), encoded by GGDGDE_02905 or GGDGDE_07965.
- CTP + 1,2-diisotetradecanoyl-sn-glycerol 3-phosphate -> PPi + H+ + CDP-1,2-diisotetradecanoylglycerol in the cytosol. isotetradecanoyl-phosphatidate cytidylyltransferase (EC 2.7.7.41), encoded by GGDGDE_10765.
- NADPH + H+ + 10-methyl-3-oxo-dodecanoyl-ACP <-> NADP + 10-methyl-3-hydroxy-dodecanoyl-ACP in the cytosol. 10-methyl-3-oxo-dodecanoyl-ACP:NADP+ oxidoreductase (EC 1.1.1.0), encoded by GGDGDE_01620.
- 10-methyl-3-hydroxy-dodecanoyl-ACP <-> H2O + 10-methyl-trans-dodec-2-enoyl-ACP in the cytosol. 10-methyl-3-hydroxy-dodecanoyl-ACP hydro-lyase (EC 4.2.1.0), encoded by GGDGDE_01630.
- NADPH + H+ + 12-methyl-3-oxo-tridecanoyl-ACP <-> NADP + 12-methyl-3-hydroxy-tridecanoyl-ACP in the cytosol. 12-methyl-3-oxo-tridecanoyl-ACP:NADP+ oxidoreductase (EC 1.1.1.0), encoded by GGDGDE_01620.
- ATP + PPi + H+ <-> ADP + Triphosphate in the cytosol. polyphosphate kinase (EC 2.7.4.1), encoded by GGDGDE_00345 or GGDGDE_10720.
- AMP + Triphosphate <-> ADP + PPi in the cytosol. adenylate kinase (Inorganic triphosphate), encoded by GGDGDE_15485 or GGDGDE_17950.
- ATP + 1,2-Diacyl-sn-glycerol ditetradecanoyl -> ADP + 1,2-ditetradecanoyl-sn-glycerol 3-phosphate in the cytosol. diacylglycerol kinase (n-C14:0) (EC 2.7.1.107), encoded by GGDGDE_02905 or GGDGDE_07965.
- NADH + H+ + Acetol <-> NAD + (R)-1,2-Propanediol in the cytosol. aldose reductase (acetol), encoded by GGDGDE_05800.
- ATP + 1,2-Diacyl-sn-glycerol dihexadec-9-enoyl -> ADP + 1,2-dihexadec-9-enoyl-sn-glycerol 3-phosphate in the cytosol. diacylglycerol kinase (n-C16:1) (EC 2.7.1.107), encoded by GGDGDE_02905 or GGDGDE_07965.
- CTP + 1,2-dihexadec-9-enoyl-sn-glycerol 3-phosphate -> PPi + H+ + CDP-1,2-dihexadec-9-enoylglycerol in the cytosol. CDP-diacylglycerol synthetase (n-C16:1) (EC 2.7.7.41), encoded by GGDGDE_10765.
- Isopentenyldiphosphate + trans,trans,cis-Geranylgeranyl diphosphate -> PPi + H+ + ditrans,dicis-Pentaprenyl diphosphate in the cytosol. trans,trans,cis-geranylgeranyl-diphosphate:isopentenyl-diphosphategeranylgeranylcistransferase (EC 2.5.1.-, 2.5.1.31), encoded by GGDGDE_10770.
- Isopentenyldiphosphate + ditrans,dicis-Pentaprenyl diphosphate -> PPi + H+ + ditrans,tricis-Hexaprenyl diphosphate in the cytosol. ditrans,dicis-pentaprenyl-diphosphate:isopentenyl-diphosphatepentaprenylcistransferase (EC 2.5.1.-, 2.5.1.31), encoded by GGDGDE_10770.
- Isopentenyldiphosphate + ditrans,tricis-Hexaprenyl diphosphate -> PPi + H+ + ditrans,tetracis-Heptaprenyl diphosphate in the cytosol. ditrans,tricis-hexaprenyl-diphosphate:isopentenyl-diphosphatehexaprenylcistransferase (EC 2.5.1.-, 2.5.1.31), encoded by GGDGDE_10770.
- Isopentenyldiphosphate + ditrans,tetracis-Heptaprenyl diphosphate -> PPi + H+ + ditrans,pentacis-Octaprenyl diphosphate in the cytosol. ditrans,tetracis-heptaprenyl-diphosphate:isopentenyl-diphosphateheptaprenylcistransferase (EC 2.5.1.-, 2.5.1.31), encoded by GGDGDE_10770.
- Isopentenyldiphosphate + ditrans,pentacis-Octaprenyl diphosphate -> PPi + H+ + ditrans,hexacis-Nonaprenyl diphosphate in the cytosol. ditrans,pentacis-octaprenyl-diphosphate:isopentenyl-diphosphateoctaprenylcistransferase (EC 2.5.1.-, 2.5.1.31), encoded by GGDGDE_10770.
- Isopentenyldiphosphate + ditrans,hexacis-Nonaprenyl diphosphate -> PPi + H+ + all trans Decaprenyl diphosphate in the cytosol. ditrans,hexacis-nonaprenyl-diphosphate:isopentenyl-diphosphatenonaprenylcistransferase (EC 2.5.1.-, 2.5.1.31), encoded by GGDGDE_10770.
- Isopentenyldiphosphate + all trans Decaprenyl diphosphate -> PPi + H+ + Bactoprenyl diphosphate in the cytosol. di-trans,poly-cis-decaprenyl-diphosphate:isopentenyl-diphosphate undecaprenylcistransferase (EC 2.5.1.-, 2.5.1.31), encoded by GGDGDE_10770.
- H2O + 5-Hydroxyisourate -> CO2 + H+ + (R)-Allantoin in the cytosol. rxn04132, no gene assigned.
- H2O + ATP + H+ -> NH3 + ITP in the cytosol. ATP aminohydrolase (EC 3.5.4.18), no gene assigned.
- H2O + 5-Hydroxyisourate -> CO2 + H+ + Allantoin in the cytosol. rxn04133, no gene assigned.
- NH3 + Glyoxalate -> H2O + Iminoglycine in the cytosol. RXN-13329, no gene assigned.
- Enterobactin + fe3 <-> Fe-enterochlin in the extracellular. enterobactin Fe(III) binding (spontaneous), no gene assigned.
- 6-Carboxyhex-2-enoyl-CoA + FADH2 -> Pimeloyl-CoA + FAD + 2 H+ in the cytosol. pimeloyl-coa dehydrogenase, no gene assigned.
- Glycerate + Pimeloyl-CoA -> 2-oxooctanedioic acid + H2O + Acetyl-CoA in the cytosol. alpha-ketosubmerate:CoA ligase, no gene assigned.
- Acetyl-CoA + Carboxybiotin-carboxyl-carrier protein -> Malonyl-CoA + Holo-[carboxylase] in the cytosol. Acetyl-CoA:carbon-dioxide ligase (ADP-forming) (EC 6.4.1.2), encoded by (GGDGDE_01635 or GGDGDE_10545) and (GGDGDE_01635 or GGDGDE_10545).
- ATP + H2CO3 + Holo-[carboxylase] -> ADP + Phosphate + H+ + Carboxybiotin-carboxyl-carrier protein in the cytosol. biotin-carboxyl-carrier-protein:carbon-dioxide ligase (ADP-forming) (EC 6.3.4.14), encoded by GGDGDE_19280.
- H+ + 2-oxooctanedioic acid -> CO2 + 7-oxoheptanoic acid in the cytosol. alpha-ketosubmerate decarboxylase, no gene assigned.
- NADH + H+ + 2-C-methyl-D-erythritol2-4-cyclodiphosphate -> H2O + NAD + 1-Hydroxy-2-methyl-2-butenyl 4-diphosphate in the cytosol. 2C-methyl-D-erythritol 2,4 cyclodiphosphate dehydratase, no gene assigned.
- NH3 + Chorismate -> H2O + ADC in the cytosol. PABB, no gene assigned.
- ATP + H2CO3 + AIR -> ADP + Phosphate + H+ + 5'-Phosphoribosyl-4-carboxy-5-aminoimidazole in the cytosol. NCAIR synthetase and NCAIR mutase, no gene assigned.
- D-Lysine + 2-Oxoglutarate -> L-Glutamate + 2-Oxo-6-aminocaproate in the cytosol. D-Lysine:2-oxoglutarate aminotransferase (EC 2.6.1.21), no gene assigned.
- NADH + H+ + 2-(sulfomethyl)thiazolidine-4-carboxylic acid -> NAD + sulfoethylcysteine in the cytosol. sulfoethylcysteine synthase, no gene assigned.
- H2O + 2 NADP + p-hydroxyphenylpyruvate + 4--1-D-Ribitylamino-5-aminouracil -> Oxalate + 7,8-didemethyl-8-hydroxy-5-deazariboflavin + 2 NADPH + NH3 + 2 H+ in the cytosol. 7,8-didemethyl-8-hydroxy-5-deazariboflavin synthetase, no gene assigned.
- GTP + L-Lactate -> GDP + H+ + 2-phospho-L-lactate in the cytosol. 2-phospho-L-lactate synthase, no gene assigned.
- 2-phospho-L-lactate + GTP -> lactyl-(2)-diphospho-(5')-guanosine + PPi in the cytosol. LPPG synthetase, no gene assigned.